168.12 (emmamglass/Bacterial_Pathogens_GENRE_Database): Pentose phosphate pathway
Organism: Treponema pallidum subsp. pertenue
11 reactions and 11 genes.
The model file names no subsystems; reactions are grouped by the subsystem or pathway that their identifiers have in BiGG, VMH, KEGG or MetaCyc, so a group may be only a fragment of its pathway.
The model names genes by KEGG entries, such as tpa:TP_0294. These are probably homologs, not this organism's own genes.

1. 5-phosphoribose pyrophosphorylase, EC 2.7.6.1
   ribose-5-phosphate + ATP <=> PRPP + AMP + H+  (cytosol)
   Genes: tpa:TP_0294

2. 2-Deoxy-D-Ribose-5-Phosphate Acetaldehyde-Lyase (D-Glyceraldehyde-3-Phosphate-Forming), EC 4.1.2.4
   deoxyribose-5-phosphate <=> Acetaldehyde + Glyceraldehyde3-phosphate  (cytosol)
   Genes: tpa:TP_0264

3. 2-Dehydro-3-Deoxy-D-Gluconate-6-Phosphate D-Glyceraldehyde-3-Phosphate-Lyase, EC 4.1.2.-, 4.1.2.14
   2-Keto-3-deoxy-6-phosphogluconate <=> Pyruvate + Glyceraldehyde3-phosphate  (cytosol)
   Genes: tpa:TP_0568

4. Transketolase, EC 2.2.1.1
   D-Xylulose5-phosphate + alpha-D-Ribose 5-phosphate <=> Sedoheptulose7-phosphate + Glyceraldehyde3-phosphate  (cytosol)
   Genes: tpo:TPAMA_0560

5. D-Fructose 6-phosphate:D-glyceraldehyde-3-phosphate glycolaldehyde transferase, EC 2.2.1.1
   D-Xylulose5-phosphate + D-Erythrose4-phosphate <=> Glyceraldehyde3-phosphate + 6-O-phosphonato-beta-D-fructofuranose  (cytosol)
   Genes: tpo:TPAMA_0560

6. Phosphoglucomutase, EC 5.4.2.2, 5.4.2.7
   Ribose 1-phosphate <=> alpha-D-Ribose 5-phosphate  (cytosol)
   Genes: tphg:FUT81_01730 or tpc:TPECDC2_0642

7. 6-phosphoglucose dehydrogenase, EC 1.1.1.49
   NADP + beta-D-Glucose 6-phosphate <=> 6-phospho-D-glucono-1-5-lactone + NADPH + H+  (cytosol)
   Genes: tpa:TP_0478

8. 6-Phosphogluconolactonase, EC 3.1.1.31
   H2O + 6-phospho-D-glucono-1-5-lactone <=> 6-Phospho-D-gluconate + H+  (cytosol)
   Genes: tpw:TPANIC_0477

9. Phosphogluconate Dehydrogenase (Decarboxylating), EC 1.1.1.351, 1.1.1.44
   NADP + 6-Phospho-D-gluconate <=> NADPH + CO2 + D-Ribulose5-phosphate  (cytosol)
   Genes: tpa:TP_0331

10. Erythrose-4-Phosphate Epimerase, EC 5.1.3.1
   D-Ribulose5-phosphate <=> D-Xylulose5-phosphate  (cytosol)
   Genes: tpa:TP_0945

11. 5-phosphoribose isomerase, EC 5.3.1.6
   ribose-5-phosphate <=> D-Ribulose5-phosphate  (cytosol)
   Genes: tpu:TPADAL_0616